dibenzo-p-dioxin degradation in an organism or community that the file does not name
Subsystem of metaCyc (sthiele/pyasp), a genome-scale metabolic model of an organism or community that the file does not name. It holds 4 reactions.
The model file names no subsystems; reactions are grouped by the subsystem or pathway that their identifiers have in BiGG, VMH, KEGG or MetaCyc, so a group may be only a fragment of its pathway.

1. R603-RXN
   4,4a-dihydroxy-dihydro-dibenzo-p-dioxin: C12H10O4 <-> H+: H + 2,2',3-trihydroxydiphenyl-ether: C12H9O4  (CCO-CYTOSOL)

2. rxn03713
   2,2',3-trihydroxydiphenyl-ether: C12H9O4 + oxygen: O2 <-> 6-(2-hydroxyphenoxy)-2-hydroxy-muconate: C12H9O6  (CCO-CYTOSOL)

3. 2-Hydroxy-6-oxo-6-(2-hydroxyphenoxy)-hexa-2,4-dienoate
   6-(2-hydroxyphenoxy)-2-hydroxy-muconate: C12H9O6 + H2O: H2O <-> 2-hydroxymuconate: C6H4O5 + catechol: C6H6O2 + H+: H  (CCO-CYTOSOL)

4. R602-RXN
   H+: H + dibenzo-p-dioxin: C12H8O2 + oxygen: O2 + NADH: C21H27N7O14P2 <-> 4,4a-dihydroxy-dihydro-dibenzo-p-dioxin: C12H10O4 + NAD+: C21H26N7O14P2  (CCO-CYTOSOL)